Organism: Bacteroides sp. 4_3_47FAA
Category: Metabolite Pathway / Metabolic
Propagated by homology from SMP0000854

Summary:
Beta-D-glucuronosides, D-glucuronate and D-fructuronate can be used as a source of carbon for E.coli. They are imported into E.coli's periplasmic space by membrane-associated protein (UidC/gusC), and are further imported into cytoplasm by hydrogen symporter. Beta-glucuronides undergoes hydrolysis by beta-D-glucuronidase to form D-glucuronate. D-glucuronate is isomerized by D-glucuronate isomerase to form D-fructuronate. D-fructuronate is further reduced to D-mannonate by D-mannonate oxidoreductase. D-mannonate dehydratase dehydrated to yield 2-dehydro-3-deoxy-D-gluconate. At this point, a common enzyme, 2-keto-3-deoxygluconokinase, phosphorylates 2-dehydro-3-deoxy-D-gluconate to yield 2-dehydro-3-deoxy-D-gluconate-6-phosphate. This product is then process by KHG/KDPG aldolase which in turn produces D-Glyceraldehyde 3-phosphate and Pyruvic Acid which then go into their respective sub pathways: glycolysis and pyruvate dehydrogenase. The pathway can also start from 3 other points: a hydrogen ion symporter (gluconate/fructuronate transporter GntP) of D-fructuronate, a hydrogen ion symporter (Hexuronate transporter) of aldehydo-D-galacturonate that spontaneously turns into D-tagaturonate. This compound can also be obtained by the reaction of aldehydo-L-galactonate with a NAD dependent l-galactonate oxidoreductase resulting in the release of NADH, hydrogen ion. Tagaturonate then undergoes an NADH-dependent reduction to D-altronate through an altronate oxidoreductase. D-altronate undergoes dehydration to yield 2-dehydro-3-deoxy-D-gluconate, the third and last point where the reaction can start from a hydrogen symporter of a 2-dehydro-3-deoy-D-gluconate.

Pathway: Hexuronide and Hexuronate Degradation (SMP0428168)